A KEGG organism pathway
Organism: Escherichia coli O150:H5 SE15 (commensal) (Prokaryotes > Bacteria > Enterobacteria > Escherichia)
Derived from the reference map by orthology, which does not show that the pathway is active here.

## Interactions and regulation (reference wiring, genes placed by orthology)
- Key: -> activation, -| inhibition, => induced expression, =| repressed expression, --- binding, -+- dissociation, ..> indirect effect, -/- lost interaction, ... state change.
- C18G peptide -> ECSF_1029 [phoQ]
- ECSF_1029 [phoQ] -> ECSF_1030 [phoP]
- ECSF_1030 [phoP] => ECSF_0562 [pagP]; ECSF_2133 [arnB]; ECSF_2134 [arnC]; ECSF_2135 [arnA]; ECSF_2136 [arnD]; ECSF_2137 [arnT]; ECSF_2138 [arnE]; ECSF_2139 [arnF]; ECSF_2140 [pmrD]
- ECSF_2140 [pmrD] -> ECSF_3993 [basR]
- ECSF_3993 [basR] => ECSF_2133 [arnB]; ECSF_2134 [arnC]; ECSF_2135 [arnA]; ECSF_2136 [arnD]; ECSF_2137 [arnT]; ECSF_2138 [arnE]; ECSF_2139 [arnF]; ECSF_3994 [eptA]
- ECSF_3992 [basS] -> ECSF_3993 [basR]
- ECSF_1282 [sapA] --- ECSF_1281 [sapB]
- ECSF_1279 [sapD] --- ECSF_1281 [sapB]
- ECSF_1278 [sapF] --- ECSF_1280 [sapC]
- ECSF_0208 [cutF] -> ECSF_3772 [cpxA]
- ECSF_3772 [cpxA] -> ECSF_3773 [cpxR]
- ECSF_3773 [cpxR] => ECSF_2632 [amiABC]/ECSF_4055 [amiABC]/ECSF_2296 [amiABC]; ECSF_1013 [ldtA_B_C_E]; ECSF_0178 [degP]; ECSF_3712 [dsbA]; ECSF_3190 [PPIA]; ECSF_1428 [marA]
- ECSF_1428 [marA] => ECSF_1274 [acrA]/ECSF_0423 [acrA]; ECSF_0422 [acrB]/ECSF_1275 [acrB]; ECSF_2877 [tolC]
- ECSF_1274 [acrA]/ECSF_0423 [acrA] --- ECSF_0422 [acrB]/ECSF_1275 [acrB]
- the complex of ECSF_1274 [acrA]/ECSF_0423 [acrA] + ECSF_0422 [acrB]/ECSF_1275 [acrB] --- ECSF_2877 [tolC]
- ECSF_0196 [lpxA] -> KDO2-lipid A

## Genes
- ECSF_1029: two-component sensor kinase [K07637; EC 2.7.13.3]
- ECSF_1030: two-component transcriptional regulator [K07660]
- ECSF_3381: conserved hypothetical protein [K12975; EC 2.7.8.42]
- ECSF_0562: conserved hypothetical protein [K12973; EC 2.3.1.251]
- ECSF_2133: conserved hypothetical protein [K07806; EC 2.6.1.87]
- ECSF_2134: putative sugar transferase [K10012; EC 2.4.2.53]
- ECSF_2135: putative formyltransferase [K10011; EC 2.1.2.13, 1.1.1.305]
- ECSF_2136: conserved hypothetical protein [K13014; EC 3.5.1.-]
- ECSF_2137: conserved hypothetical protein [K07264; EC 2.4.2.43]
- ECSF_2138: conserved hypothetical protein [K12962]
- ECSF_2139: conserved hypothetical protein [K12963]
- ECSF_2140: polymyxin resistance protein [K19238]
- ECSF_3992: two-component sensory kinase [K07643; EC 2.7.13.3]
- ECSF_3993: two-component response regulator [K07771]
- ECSF_3994: conserved hypothetical protein [K03760; EC 2.7.8.43]
- ECSF_1282: peptide ABC transporter substrate binding component [K19226]
- ECSF_1281: peptide ABC transporter permease component [K19227]
- ECSF_1280: peptide ABC transporter permease component [K19228]
- ECSF_1279: peptide ABC transporter ATP-binding component [K19229]
- ECSF_1278: peptide ABC transporter ATP-binding component [K19230]
- ECSF_0208: copper homeostasis protein [K06079]
- ECSF_3772: two-component sensor kinase [K07640; EC 2.7.13.3]
- ECSF_3773: two-component response regulator [K07662]
- ECSF_2632: N-acetylmuramoyl-L-alanine amidase [K01448; EC 3.5.1.28]
- ECSF_4055: N-acetylmuramoyl-l-alanine amidase [K01448; EC 3.5.1.28]
- ECSF_2296: N-acetylmuramoyl-l-alanine amidase I [K01448; EC 3.5.1.28]
- ECSF_1013: conserved hypothetical protein [K19236]
- ECSF_0178: conserved hypothetical protein [K04771; EC 3.4.21.107]
- ECSF_3712: protein disulfide isomerase I [K03673; EC 1.8.4.15]
- ECSF_3190: peptidyl-prolyl cis-trans isomerase A [K03767; EC 5.2.1.8]
- ECSF_1428: multiple antibiotic resistance protein [K13632]
- ECSF_1274: multidrug efflux protein [K03585]
- ECSF_0423: acridine efflux pump protein AcrA [K03585]
- ECSF_0422: acridine efflux pump protein AcrB [K18138]
- ECSF_1275: multidrug efflux protein [K18138]
- ECSF_2877: outer membrane channel protein [K12340]
- ECSF_0196: UDP-N-acetylglucosamine acetyltransferase [K00677; EC 2.3.1.129]

This pathway is Cationic antimicrobial peptide (CAMP) resistance - Escherichia coli O150:H5 SE15 (commensal).
KEGG pathway ese01503
Class: Human Diseases > Drug resistance: antimicrobial

Cationic antimicrobial peptides (CAMPs) play an important role in host defense against microbial infection and are key components of the innate immune response. These are found among all classes of life ranging from prokaryotes to humans. In addition to the natural peptides, thousands of synthetic variants have been produced. CAMPs weaken the integrity of the bacterial inner and outer membranes and subsequently kill bacterial cells. On the other hand, bacteria have developed a number of mechanisms against CAMPs. These resistance mechanisms include decreased affinity to CAMPs by substitution of anionic cell surface constituents with cationic molecules; biosynthesis and crosslinking of cell envelope components; external trapping mechanisms that bind or neutralize the CAMPs by direct secretion of proteins, or the release of CAMPs binding molecules from the host cell surface; membrane efflux pumps; and production of peptidases.

## Related pathways
- Amino sugar and nucleotide sugar metabolism; Lipopolysaccharide biosynthesis; Two-component system
